One subsystem of 230a_03182016 (cdanielmachado/kefir_paper), a genome-scale metabolic model of an organism or community that the file does not name: 11 reactions and 12 genes.
The model file names no subsystems; reactions are grouped by the subsystem or pathway that their identifiers have in BiGG, VMH, KEGG or MetaCyc, so a group may be only a fragment of its pathway.

1. Phosphoribosylpyrophosphate synthetase, EC 2.7.6.1
   ATP + Alpha-D-Ribose 5-phosphate ⇌ AMP + H+ + 5-Phospho-alpha-D-ribose 1-diphosphate  (cytosol)
   Genes: PROKKA_00623 or PROKKA_01086

2. ATP phosphoribosyltransferase, EC 2.4.2.17
   ATP + 5-Phospho-alpha-D-ribose 1-diphosphate → Diphosphate + 1-(5-Phosphoribosyl)-ATP  (cytosol)
   Genes: PROKKA_00202

3. Phosphoribosyl-ATP pyrophosphatase, EC 3.6.1.31
   H2O + 1-(5-Phosphoribosyl)-ATP → H+ + Diphosphate + 1-(5-Phosphoribosyl)-AMP  (cytosol)
   Genes: PROKKA_00195 or PROKKA_00196

4. Phosphoribosyl-AMP cyclohydrolase, EC 3.5.4.19
   H2O + 1-(5-Phosphoribosyl)-AMP → 1-(5-Phosphoribosyl)-5-[(5-phosphoribosylamino)methylideneamino]imidazole-4-carboxamide  (cytosol)
   Genes: PROKKA_00195

5. 1-(5-phosphoribosyl)-5-[(5-phosphoribosylamino)methylideneamino)imidazole-4-carboxamide isomerase, EC 5.3.1.16
   1-(5-Phosphoribosyl)-5-[(5-phosphoribosylamino)methylideneamino]imidazole-4-carboxamide ⇌ 5-[(5-phospho-1-deoxyribulos-1-ylamino)methylideneamino]-1-(5-phosphoribosyl)imidazole-4-carboxamide  (cytosol)
   Genes: PROKKA_00198

6. Imidazole-glycerol-3-phosphate synthase, EC 2.4.2.-, 4.1.3.-
   L-Glutamine + 5-[(5-phospho-1-deoxyribulos-1-ylamino)methylideneamino]-1-(5-phosphoribosyl)imidazole-4-carboxamide → 5-Amino-1-(5-Phospho-D-ribosyl)imidazole-4-carboxamide + D-erythro-1-(Imidazol-4-yl)glycerol 3-phosphate + L-Glutamate + H+  (cytosol)
   Genes: PROKKA_00197 or PROKKA_00199 or (PROKKA_00197 and PROKKA_00199)

7. Imidazoleglycerol-phosphate dehydratase, EC 4.2.1.19
   D-erythro-1-(Imidazol-4-yl)glycerol 3-phosphate → H2O + 3-(Imidazol-4-yl)-2-oxopropyl phosphate  (cytosol)
   Genes: PROKKA_00200

8. Histidinol-phosphate transaminase, EC 2.6.1.9
   L-Glutamate + 3-(Imidazol-4-yl)-2-oxopropyl phosphate → 2-Oxoglutarate + L-Histidinol phosphate  (cytosol)
   Genes: PROKKA_00194

9. Histidinol-phosphatase, EC 3.1.3.15
   H2O + L-Histidinol phosphate → L-Histidinol + Phosphate  (cytosol)
   Genes: PROKKA_00711

10. Histidinol dehydrogenase, cytosol, EC 1.1.1.23
   H2O + L-Histidinol + 2 Nicotinamide adenine dinucleotide → 3 H+ + L-Histidine + 2 Nicotinamide adenine dinucleotide - reduced  (cytosol)
   Genes: PROKKA_00201

11. Histidinol dehydrogenase, EC 1.1.1.23
   H2O + L-Histidinol + 2 Nicotinamide adenine dinucleotide → 3 H+ + L-Histidine + 2 Nicotinamide adenine dinucleotide - reduced  (cytosol)
   Genes: PROKKA_00201

Genes: PROKKA_00202, PROKKA_00201, PROKKA_00711, PROKKA_00194, PROKKA_00197, PROKKA_00199, PROKKA_00200, PROKKA_00195, PROKKA_00196, PROKKA_00198, PROKKA_00623, PROKKA_01086

Subsystem: Histidine metabolism